Fatty acid synthesis in Alcaligenes faecalis subsp faecalis NCIB 8687
Subsystem of AGORA2 Alcaligenes faecalis subsp faecalis NCIB 8687, a genome-scale metabolic model of Alcaligenes faecalis subsp faecalis NCIB 8687, version 2.01. It holds 130 reactions and 37 genes.

1. 2-methylpropionyl-ACPmalonyl-[acyl-carrier-protein] C-acyltransferase (decarboxylating), EC 2.3.1.41
   2-methylpropionyl-ACP,isobutyryl-ACP + H+ + Malonyl-[acyl-carrier protein] → 4-methyl-3-oxo-pentanoyl-ACP + acyl carrier protein + CO2  (cytosol)
   Genes: (g.24921.CDS.1577) and (g.24921.CDS.1689)

2. 4-methyl-3-oxo-pentanoyl-ACPNADP+ oxidoreductase, EC 1.1.1.100
   4-methyl-3-oxo-pentanoyl-ACP + H+ + NADPH ⇌ 4-methyl-3-hydroxy-pentanoyl-ACP + NADP+  (cytosol)
   Genes: g.24921.CDS.1502 or g.24921.CDS.2369 or g.24921.CDS.247 or g.24921.CDS.977 or g.24921.CDS.352 or g.24921.CDS.3266 or g.24921.CDS.2314

3. acyl-[acyl-carrier-protein] synthetase  (n-C12:0), EC 6.2.1.20
   acyl carrier protein + ATP + laurate → AMP + Dodecanoyl-ACP (n-C12:0ACP) + Diphosphate  (cytosol)

4. 3-oxoacyl-[acyl-carrier-protein] synthase (n-C14:0), EC 2.3.1.41
   Dodecanoyl-ACP (n-C12:0ACP) + H+ + Malonyl-[acyl-carrier protein] → 3-Oxotetradecanoyl-[acyl-carrier protein] + acyl carrier protein + CO2  (cytosol)
   Genes: (g.24921.CDS.1577) and (g.24921.CDS.1689)

5. 3-oxoacyl-[acyl-carrier-protein] reductase (n-C14:0), EC 1.1.1.100
   3-Oxotetradecanoyl-[acyl-carrier protein] + H+ + NADPH ⇌ (R)-3-Hydroxytetradecanoyl-[acyl-carrier protein] + NADP+  (cytosol)
   Genes: g.24921.CDS.1502 or g.24921.CDS.2369 or g.24921.CDS.2314 or g.24921.CDS.247 or g.24921.CDS.977 or g.24921.CDS.352 or g.24921.CDS.3266

6. 3-hydroxyacyl-[acyl-carrier-protein] dehydratase (n-C14:0), EC 4.2.1.59
   (R)-3-Hydroxytetradecanoyl-[acyl-carrier protein] → H2O + trans-Tetradec-2-enoyl-[acyl-carrier protein]  (cytosol)

7. enoyl-[acyl-carrier-protein] reductase (NADH) (n-C14:0), EC 1.3.1.9
   H+ + NADH + trans-Tetradec-2-enoyl-[acyl-carrier protein] → Myristoyl-ACP (n-C14:0ACP) + NAD+  (cytosol)
   Genes: g.24921.CDS.3558

8. 3-oxoacyl-[acyl-carrier-protein] synthase (n-C16:0), EC 2.3.1.41
   H+ + Malonyl-[acyl-carrier protein] + Myristoyl-ACP (n-C14:0ACP) → 3-Oxohexadecanoyl-[acyl-carrier protein] + acyl carrier protein + CO2  (cytosol)
   Genes: (g.24921.CDS.1689) and (g.24921.CDS.1577)

9. 3-oxoacyl-[acyl-carrier-protein] reductase (n-C16:0), EC 1.1.1.100
   3-Oxohexadecanoyl-[acyl-carrier protein] + H+ + NADPH ⇌ R-3-hydroxypalmitoyl-[acyl-carrier protein] + NADP+  (cytosol)
   Genes: g.24921.CDS.1502 or g.24921.CDS.2369 or g.24921.CDS.247 or g.24921.CDS.352 or g.24921.CDS.3266 or g.24921.CDS.977 or g.24921.CDS.2314

10. 3-hydroxyacyl-[acyl-carrier-protein] dehydratase (n-C16:0), EC 4.2.1.59
   R-3-hydroxypalmitoyl-[acyl-carrier protein] → H2O + trans-Hexadec-2-enoyl-[acyl-carrier protein]  (cytosol)

11. enoyl-[acyl-carrier-protein] reductase (NADH) (n-C16:0), EC 1.3.1.9
   H+ + NADH + trans-Hexadec-2-enoyl-[acyl-carrier protein] → NAD+ + Palmitoyl-ACP (n-C16:0ACP)  (cytosol)
   Genes: g.24921.CDS.3558

12. 3-oxoacyl-[acyl-carrier-protein] synthase (n-C18:0), EC 2.3.1.41
   H+ + Malonyl-[acyl-carrier protein] + Palmitoyl-ACP (n-C16:0ACP) → 3-Oxooctadecanoyl-[acyl-carrier protein] + acyl carrier protein + CO2  (cytosol)
   Genes: (g.24921.CDS.1689) and (g.24921.CDS.1577)

13. 3-oxoacyl-[acyl-carrier-protein] reductase (n-C18:0), EC 1.1.1.100
   3-Oxooctadecanoyl-[acyl-carrier protein] + H+ + NADPH ⇌ (R)-3-Hydroxyoctadecanoyl-[acyl-carrier protein] + NADP+  (cytosol)
   Genes: g.24921.CDS.1502 or g.24921.CDS.2314 or g.24921.CDS.3266 or g.24921.CDS.247 or g.24921.CDS.352 or g.24921.CDS.977 or g.24921.CDS.2369

14. 3-hydroxyacyl-[acyl-carrier-protein] dehydratase (n-C18:0), EC 4.2.1.59
   (R)-3-Hydroxyoctadecanoyl-[acyl-carrier protein] → H2O + trans-octadec-2-enoyl-[acyl-carrier protein]  (cytosol)

15. enoyl-[acyl-carrier-protein] reductase (NADH) (n-C18:0), EC 1.3.1.9
   H+ + NADH + trans-octadec-2-enoyl-[acyl-carrier protein] → NAD+ + Octadecanoyl-ACP (n-C18:0ACP)  (cytosol)
   Genes: g.24921.CDS.3558

16. 3-methylbutanoyl-ACPmalonyl-[acyl-carrier-protein] C-acyltransferase (decarboxylating), EC 2.3.1.41
   3-methylbutanoyl-ACP,isovaleryl-ACP + H+ + Malonyl-[acyl-carrier protein] → 5-methyl-3-oxo-hexanoyl-ACP + acyl carrier protein + CO2  (cytosol)
   Genes: (g.24921.CDS.1577) and (g.24921.CDS.1689)

17. 5-methyl-3-oxo-hexanoyl-ACPNADP+ oxidoreductase, EC 1.1.1.100
   5-methyl-3-oxo-hexanoyl-ACP + H+ + NADPH ⇌ 5-methyl-3-hydroxy-hexanoyl-ACP + NADP+  (cytosol)
   Genes: g.24921.CDS.977 or g.24921.CDS.247 or g.24921.CDS.352 or g.24921.CDS.3266 or g.24921.CDS.2314 or g.24921.CDS.2369 or g.24921.CDS.1502

18. 5-methyl-3-hydroxy-hexanoyl-ACP hydro-lyase, EC 4.2.1.59
   5-methyl-3-hydroxy-hexanoyl-ACP → 5-methyl-trans-hex-2-enoyl-ACP + H2O  (cytosol)

19. 5-methyl-trans-hex-2-enoyl-ACPNAD+ oxidoreductase (A-specific), EC 1.3.1.9
   5-methyl-trans-hex-2-enoyl-ACP + H+ + NADH → 5-methyl-hexanoyl-ACP + NAD+  (cytosol)
   Genes: g.24921.CDS.3558

20. 5-methyl-hexanoyl-ACPmalonyl-[acyl-carrier-protein] C-acyltransferase (decarboxylating), EC 2.3.1.41
   5-methyl-hexanoyl-ACP + H+ + Malonyl-[acyl-carrier protein] → 7-methyl-3-oxo-octanoyl-ACP + acyl carrier protein + CO2  (cytosol)
   Genes: (g.24921.CDS.1577) and (g.24921.CDS.1689)

21. 7-methyl-3-oxo-octanoyl-ACPNADP+ oxidoreductase, EC 1.1.1.100
   7-methyl-3-oxo-octanoyl-ACP + H+ + NADPH ⇌ 7-methyl-3-hydroxy-octanoyl-ACP + NADP+  (cytosol)
   Genes: g.24921.CDS.1502 or g.24921.CDS.2369 or g.24921.CDS.2314 or g.24921.CDS.352 or g.24921.CDS.247 or g.24921.CDS.3266 or g.24921.CDS.977

22. 7-methyl-3-hydroxy-octanoyl-ACP hydro-lyase, EC 4.2.1.59
   7-methyl-3-hydroxy-octanoyl-ACP → 7-methyl-trans-oct-2-enoyl-ACP + H2O  (cytosol)

23. 7-methyl-trans-oct-2-enoyl-ACPNAD+ oxidoreductase (A-specific), EC 1.3.1.9
   7-methyl-trans-oct-2-enoyl-ACP + H+ + NADH → 7-methyl-octanoyl-ACP + NAD+  (cytosol)
   Genes: g.24921.CDS.3558

24. 7-methyl-octanoyl-ACPmalonyl-[acyl-carrier-protein] C-acyltransferase (decarboxylating), EC 2.3.1.41
   7-methyl-octanoyl-ACP + H+ + Malonyl-[acyl-carrier protein] → 9-methyl-3-oxo-decanoyl-ACP + acyl carrier protein + CO2  (cytosol)
   Genes: (g.24921.CDS.1577) and (g.24921.CDS.1689)

25. 9-methyl-3-oxo-decanoyl-ACPNADP+ oxidoreductase, EC 1.1.1.100
   9-methyl-3-oxo-decanoyl-ACP + H+ + NADPH ⇌ 9-methyl-3-hydroxy-decanoyl-ACP + NADP+  (cytosol)
   Genes: g.24921.CDS.2369 or g.24921.CDS.352 or g.24921.CDS.247 or g.24921.CDS.977 or g.24921.CDS.3266 or g.24921.CDS.2314 or g.24921.CDS.1502

26. 9-methyl-3-hydroxy-decanoyl-ACP hydro-lyase, EC 4.2.1.59
   9-methyl-3-hydroxy-decanoyl-ACP → 9-methyl-trans-dec-2-enoyl-ACP + H2O  (cytosol)

27. 9-methyl-trans-dec-2-enoyl-ACPNAD+ oxidoreductase (A-specific), EC 1.3.1.9
   9-methyl-trans-dec-2-enoyl-ACP + H+ + NADH → 9-methyl-decanoyl-ACP + NAD+  (cytosol)
   Genes: g.24921.CDS.3558

28. 9-methyl-decanoyl-ACPmalonyl-[acyl-carrier-protein] C-acyltransferase (decarboxylating), EC 2.3.1.41
   9-methyl-decanoyl-ACP + H+ + Malonyl-[acyl-carrier protein] → 11-methyl-3-oxo-dodecanoyl-ACP + acyl carrier protein + CO2  (cytosol)
   Genes: (g.24921.CDS.1577) and (g.24921.CDS.1689)

29. 11-methyl-3-oxo-dodecanoyl-ACPNADP+ oxidoreductase, EC 1.1.1.100
   11-methyl-3-oxo-dodecanoyl-ACP + H+ + NADPH ⇌ 11-methyl-3-hydroxy-dodecanoyl-ACP + NADP+  (cytosol)
   Genes: g.24921.CDS.2369 or g.24921.CDS.3266 or g.24921.CDS.247 or g.24921.CDS.352 or g.24921.CDS.977 or g.24921.CDS.2314 or g.24921.CDS.1502

30. 11-methyl-3-hydroxy-dodecanoyl-ACP hydro-lyase, EC 4.2.1.59
   11-methyl-3-hydroxy-dodecanoyl-ACP → 11-methyl-trans-dodec-2-enoyl-ACP + H2O  (cytosol)

31. 11-methyl-trans-dodec-2-enoyl-ACPNAD+ oxidoreductase (A-specific), EC 1.3.1.9
   11-methyl-trans-dodec-2-enoyl-ACP + H+ + NADH → 11-methyl-dodecanoyl-ACP + NAD+  (cytosol)
   Genes: g.24921.CDS.3558

32. 11-methyl-dodecanoyl-ACPmalonyl-[acyl-carrier-protein] C-acyltransferase (decarboxylating), EC 2.3.1.41
   11-methyl-dodecanoyl-ACP + H+ + Malonyl-[acyl-carrier protein] → 13-methyl-3-oxo-tetra-decanoyl-ACP + acyl carrier protein + CO2  (cytosol)
   Genes: (g.24921.CDS.1577) and (g.24921.CDS.1689)

33. 13-methyl-3-oxo-tetra-decanoyl-ACPNADP+ oxidoreductase, EC 1.1.1.100
   13-methyl-3-oxo-tetra-decanoyl-ACP + H+ + NADPH ⇌ 13-methyl-3-hydroxy-tetra-decanoyl-ACP + NADP+  (cytosol)
   Genes: g.24921.CDS.1502 or g.24921.CDS.2369 or g.24921.CDS.977 or g.24921.CDS.247 or g.24921.CDS.352 or g.24921.CDS.3266 or g.24921.CDS.2314

34. 13-methyl-3-hydroxy-tetra-decanoyl-ACP hydro-lyase, EC 4.2.1.59
   13-methyl-3-hydroxy-tetra-decanoyl-ACP → 13-methyl-trans-tetra-dec-2-enoyl-ACP + H2O  (cytosol)

35. 13-methyl-trans-tetra-dec-2-enoyl-ACPNAD+ oxidoreductase (A-specific), EC 1.3.1.9
   13-methyl-trans-tetra-dec-2-enoyl-ACP + H+ + NADH → 13-methyl-tetra-decanoyl-ACP + NAD+  (cytosol)
   Genes: g.24921.CDS.3558

36. 13-methyl-tetra-decanoyl-ACPmalonyl-[acyl-carrier-protein] C-acyltransferase (decarboxylating), EC 2.3.1.41
   13-methyl-tetra-decanoyl-ACP + H+ + Malonyl-[acyl-carrier protein] → 15-methyl-3-oxo-hexa-decanoyl-ACP + acyl carrier protein + CO2  (cytosol)
   Genes: (g.24921.CDS.1577) and (g.24921.CDS.1689)

37. 15-methyl-3-oxo-hexa-decanoyl-ACPNADP+ oxidoreductase, EC 1.1.1.100
   15-methyl-3-oxo-hexa-decanoyl-ACP + H+ + NADPH ⇌ 15-methyl-3-hydroxy-hexa-decanoyl-ACP + NADP+  (cytosol)
   Genes: g.24921.CDS.1502 or g.24921.CDS.2369 or g.24921.CDS.977 or g.24921.CDS.247 or g.24921.CDS.352 or g.24921.CDS.3266 or g.24921.CDS.2314

38. 15-methyl-3-hydroxy-hexa-decanoyl-ACP hydro-lyase, EC 4.2.1.59
   15-methyl-3-hydroxy-hexa-decanoyl-ACP → 15-methyl-trans-hexa-dec-2-enoyl-ACP + H2O  (cytosol)

39. 15-methyl-trans-hexa-dec-2-enoyl-ACPNAD+ oxidoreductase (A-specific), EC 1.3.1.9
   15-methyl-trans-hexa-dec-2-enoyl-ACP + H+ + NADH → 15-methyl-hexa-decanoyl-ACP + NAD+  (cytosol)
   Genes: g.24921.CDS.3558

40. 4-methyl-3-oxo-hexanoyl-ACPmalonyl-[acyl-carrier-protein] C-acyltransferase (decarboxylating), EC 2.3.1.41
   2-methylbutanoyl-ACP,2-methylbutyryl-ACP + H+ + Malonyl-[acyl-carrier protein] → 4-methyl-3-oxo-hexanoyl-ACP + acyl carrier protein + CO2  (cytosol)
   Genes: (g.24921.CDS.1689) and (g.24921.CDS.1577)

41. 4-methyl-3-oxo-hexanoyl-ACPNADP+ oxidoreductase, EC 1.1.1.100
   4-methyl-3-oxo-hexanoyl-ACP + H+ + NADPH ⇌ 4-methyl-3-hydroxy-hexanoyl-ACP + NADP+  (cytosol)
   Genes: g.24921.CDS.2314 or g.24921.CDS.247 or g.24921.CDS.977 or g.24921.CDS.352 or g.24921.CDS.3266 or g.24921.CDS.2369 or g.24921.CDS.1502

42. 4-methyl-3-hydroxy-hexanoyl-ACP hydro-lyase, EC 4.2.1.59
   4-methyl-3-hydroxy-hexanoyl-ACP → 4-methyl-trans-hex-2-enoyl-ACP + H2O  (cytosol)

43. 4-methyl-trans-hex-2-enoyl-ACPNAD+ oxidoreductase (A-specific), EC 1.3.1.9
   4-methyl-trans-hex-2-enoyl-ACP + H+ + NADH → 4-methyl-hexanoyl-ACP + NAD+  (cytosol)
   Genes: g.24921.CDS.3558

44. 4-methyl-hexanoyl-ACPmalonyl-[acyl-carrier-protein] C-acyltransferase (decarboxylating), EC 2.3.1.41
   4-methyl-hexanoyl-ACP + H+ + Malonyl-[acyl-carrier protein] → 6-methyl-3-oxo-octanoyl-ACP + acyl carrier protein + CO2  (cytosol)
   Genes: (g.24921.CDS.1577) and (g.24921.CDS.1689)

45. 6-methyl-3-oxo-octanoyl-ACPNADP+ oxidoreductase, EC 1.1.1.100
   6-methyl-3-oxo-octanoyl-ACP + H+ + NADPH ⇌ 6-methyl-3-hydroxy-octanoyl-ACP + NADP+  (cytosol)
   Genes: g.24921.CDS.2369 or g.24921.CDS.2314 or g.24921.CDS.247 or g.24921.CDS.977 or g.24921.CDS.352 or g.24921.CDS.3266 or g.24921.CDS.1502

46. 6-methyl-3-hydroxy-octanoyl-ACP hydro-lyase, EC 4.2.1.59
   6-methyl-3-hydroxy-octanoyl-ACP → 6-methyl-trans-oct-2-enoyl-ACP + H2O  (cytosol)

47. 6-methyl-trans-oct-2-enoyl-ACPNAD+ oxidoreductase (A-specific), EC 1.3.1.9
   6-methyl-trans-oct-2-enoyl-ACP + H+ + NADH → 6-methyl-octanoyl-ACP + NAD+  (cytosol)
   Genes: g.24921.CDS.3558

48. 6-methyl-octanoyl-ACPmalonyl-[acyl-carrier-protein] C-acyltransferase (decarboxylating), EC 2.3.1.41
   6-methyl-octanoyl-ACP + H+ + Malonyl-[acyl-carrier protein] → 8-methyl-3-oxo-decanoyl-ACP + acyl carrier protein + CO2  (cytosol)
   Genes: (g.24921.CDS.1577) and (g.24921.CDS.1689)

49. 8-methyl-3-oxo-decanoyl-ACPNADP+ oxidoreductase, EC 1.1.1.100
   8-methyl-3-oxo-decanoyl-ACP + H+ + NADPH ⇌ 8-methyl-3-hydroxy-decanoyl-ACP + NADP+  (cytosol)
   Genes: g.24921.CDS.1502 or g.24921.CDS.2369 or g.24921.CDS.2314 or g.24921.CDS.977 or g.24921.CDS.247 or g.24921.CDS.352 or g.24921.CDS.3266

50. 8-methyl-3-hydroxy-decanoyl-ACP hydro-lyase, EC 4.2.1.59
   8-methyl-3-hydroxy-decanoyl-ACP → 8-methyl-trans-dec-2-enoyl-ACP + H2O  (cytosol)

51. 8-methyl-trans-dec-2-enoyl-ACPNAD+ oxidoreductase (A-specific), EC 1.3.1.9
   8-methyl-trans-dec-2-enoyl-ACP + H+ + NADH → 8-methyl-decanoyl-ACP + NAD+  (cytosol)
   Genes: g.24921.CDS.3558

52. 8-methyl-decanoyl-ACPmalonyl-[acyl-carrier-protein] C-acyltransferase (decarboxylating), EC 2.3.1.41
   8-methyl-decanoyl-ACP + H+ + Malonyl-[acyl-carrier protein] → 10-methyl-3-oxo-dodecanoyl-ACP + acyl carrier protein + CO2  (cytosol)
   Genes: (g.24921.CDS.1577) and (g.24921.CDS.1689)

53. 10-methyl-3-oxo-dodecanoyl-ACPNADP+ oxidoreductase, EC 1.1.1.100
   10-methyl-3-oxo-dodecanoyl-ACP + H+ + NADPH ⇌ 10-methyl-3-hydroxy-dodecanoyl-ACP + NADP+  (cytosol)
   Genes: g.24921.CDS.2369 or g.24921.CDS.352 or g.24921.CDS.247 or g.24921.CDS.977 or g.24921.CDS.3266 or g.24921.CDS.2314 or g.24921.CDS.1502

54. 10-methyl-3-hydroxy-dodecanoyl-ACP hydro-lyase, EC 4.2.1.59
   10-methyl-3-hydroxy-dodecanoyl-ACP → 10-methyl-trans-dodec-2-enoyl-ACP + H2O  (cytosol)

55. 10-methyl-trans-dodec-2-enoyl-ACPNAD+ oxidoreductase (A-specific), EC 1.3.1.9
   10-methyl-trans-dodec-2-enoyl-ACP + H+ + NADH → 10-methyl-dodecanoyl-ACP + NAD+  (cytosol)
   Genes: g.24921.CDS.3558

56. 10-methyl-dodecanoyl-ACPmalonyl-[acyl-carrier-protein] C-acyltransferase (decarboxylating), EC 2.3.1.41
   10-methyl-dodecanoyl-ACP + H+ + Malonyl-[acyl-carrier protein] → 12-methyl-3-oxo-tetra-decanoyl-ACP + acyl carrier protein + CO2  (cytosol)
   Genes: (g.24921.CDS.1577) and (g.24921.CDS.1689)

57. 12-methyl-3-oxo-tetra-decanoyl-ACPNADP+ oxidoreductase, EC 1.1.1.100
   12-methyl-3-oxo-tetra-decanoyl-ACP + H+ + NADPH ⇌ 12-methyl-3-hydroxy-tetra-decanoyl-ACP + NADP+  (cytosol)
   Genes: g.24921.CDS.1502 or g.24921.CDS.2369 or g.24921.CDS.2314 or g.24921.CDS.352 or g.24921.CDS.247 or g.24921.CDS.3266 or g.24921.CDS.977

58. 12-methyl-3-hydroxy-tetra-decanoyl-ACP hydro-lyase, EC 4.2.1.59
   12-methyl-3-hydroxy-tetra-decanoyl-ACP → 12-methyl-trans-tetra-dec-2-enoyl-ACP + H2O  (cytosol)

59. 12-methyl-trans-tetra-dec-2-enoyl-ACPNAD+ oxidoreductase (A-specific), EC 1.3.1.9
   12-methyl-trans-tetra-dec-2-enoyl-ACP + H+ + NADH → 12-methyl-tetra-decanoyl-ACP + NAD+  (cytosol)
   Genes: g.24921.CDS.3558

60. 12-methyl-tetra-decanoyl-ACPmalonyl-[acyl-carrier-protein] C-acyltransferase (decarboxylating), EC 2.3.1.41
   12-methyl-tetra-decanoyl-ACP + H+ + Malonyl-[acyl-carrier protein] → 14-methyl-3-oxo-hexa-decanoyl-ACP + acyl carrier protein + CO2  (cytosol)
   Genes: (g.24921.CDS.1689) and (g.24921.CDS.1577)

61. 14-methyl-3-oxo-hexa-decanoyl-ACPNADP+ oxidoreductase, EC 1.1.1.100
   14-methyl-3-oxo-hexa-decanoyl-ACP + H+ + NADPH ⇌ 14-methyl-3-hydroxy-hexa-decanoyl-ACP + NADP+  (cytosol)
   Genes: g.24921.CDS.1502 or g.24921.CDS.2314 or g.24921.CDS.977 or g.24921.CDS.247 or g.24921.CDS.352 or g.24921.CDS.3266 or g.24921.CDS.2369

62. 14-methyl-3-hydroxy-hexa-decanoyl-ACP hydro-lyase, EC 4.2.1.59
   14-methyl-3-hydroxy-hexa-decanoyl-ACP → 14-methyl-trans-hexa-dec-2-enoyl-ACP + H2O  (cytosol)

63. 14-methyl-trans-hexa-dec-2-enoyl-ACPNAD+ oxidoreductase (A-specific), EC 1.3.1.9
   14-methyl-trans-hexa-dec-2-enoyl-ACP + H+ + NADH → 14-methyl-hexa-decanoyl-ACP + NAD+  (cytosol)
   Genes: g.24921.CDS.3558

64. 10-methyl-trans-undec-2-enoyl-ACPNAD+ oxidoreductase (A-specific), EC 1.3.1.9
   10-methyl-trans-undec-2-enoyl-ACP + H+ + NADH → 10-methyl-undecanoyl-ACP + NAD+  (cytosol)
   Genes: g.24921.CDS.3558

65. 10-methyl-undecanoyl-ACPmalonyl-[acyl-carrier-protein] C-acyltransferase (decarboxylating), EC 2.3.1.41
   10-methyl-undecanoyl-ACP + H+ + Malonyl-[acyl-carrier protein] → 12-methyl-3-oxo-tridecanoyl-ACP + acyl carrier protein + CO2  (cytosol)
   Genes: (g.24921.CDS.1689) and (g.24921.CDS.1577)

66. 12-methyl-3-oxo-tridecanoyl-ACPNADP+ oxidoreductase, EC 1.1.1.100
   12-methyl-3-oxo-tridecanoyl-ACP + H+ + NADPH ⇌ 12-methyl-3-hydroxy-tridecanoyl-ACP + NADP+  (cytosol)
   Genes: g.24921.CDS.247 or g.24921.CDS.977 or g.24921.CDS.352 or g.24921.CDS.3266 or g.24921.CDS.2314 or g.24921.CDS.2369 or g.24921.CDS.1502

67. enoyl-[acyl-carrier-protein] reductase (NADH) (n-C12:1), EC 1.3.1.9
   H+ + NADH + trans-3-cis-5-dodecenoyl-[acyl-carrier protein] → cis-dodec-5-enoyl-[acyl-carrier protein] (n-C12:1) + NAD+  (cytosol)

68. 12-methyl-trans-tridec-2-enoyl-ACPNAD+ oxidoreductase (A-specific), EC 1.3.1.9
   12-methyl-trans-tridec-2-enoyl-ACP + H+ + NADH → 12-methyl-tridecanoyl-ACP + NAD+  (cytosol)
   Genes: g.24921.CDS.3558

69. 12-methyl-tridecanoyl-ACPmalonyl-[acyl-carrier-protein] C-acyltransferase (decarboxylating), EC 2.3.1.41
   12-methyl-tridecanoyl-ACP + H+ + Malonyl-[acyl-carrier protein] → 14-methyl-3-oxo-pentadecanoyl-ACP + acyl carrier protein + CO2  (cytosol)
   Genes: (g.24921.CDS.1577) and (g.24921.CDS.1689)

70. 14-methyl-3-oxo-pentadecanoyl-ACPNADP+ oxidoreductase, EC 1.1.1.100
   14-methyl-3-oxo-pentadecanoyl-ACP + H+ + NADPH ⇌ 14-methyl-3-hydroxy-pentadecanoyl-ACP + NADP+  (cytosol)
   Genes: g.24921.CDS.1502 or g.24921.CDS.2369 or g.24921.CDS.247 or g.24921.CDS.3266 or g.24921.CDS.352 or g.24921.CDS.977 or g.24921.CDS.2314

71. 14-methyl-trans-pentadec-2-enoyl-ACPNAD+ oxidoreductase (A-specific), EC 1.3.1.9
   14-methyl-trans-pentadec-2-enoyl-ACP + H+ + NADH → 14-methyl-pentadecanoyl-ACP + NAD+  (cytosol)
   Genes: g.24921.CDS.3558

72. 4-methyl-trans-pent-2-enoyl-ACPNAD+ oxidoreductase (A-specific), EC 1.3.1.9
   4-methyl-trans-pent-2-enoyl-ACP + H+ + NADH → 4-methyl-pentanoyl-ACP + NAD+  (cytosol)
   Genes: g.24921.CDS.3558

73. 4-methyl-pentanoyl-ACPmalonyl-[acyl-carrier-protein] C-acyltransferase (decarboxylating), EC 2.3.1.41
   4-methyl-pentanoyl-ACP + H+ + Malonyl-[acyl-carrier protein] → 6-methyl-3-oxo-heptanoyl-ACP + acyl carrier protein + CO2  (cytosol)
   Genes: (g.24921.CDS.1577) and (g.24921.CDS.1689)

74. 6-methyl-3-oxo-heptanoyl-ACPNADP+ oxidoreductase, EC 1.1.1.100
   6-methyl-3-oxo-heptanoyl-ACP + H+ + NADPH ⇌ 6-methyl-3-hydroxy-heptanoyl-ACP + NADP+  (cytosol)
   Genes: g.24921.CDS.247 or g.24921.CDS.352 or g.24921.CDS.3266 or g.24921.CDS.977 or g.24921.CDS.2314 or g.24921.CDS.2369 or g.24921.CDS.1502

75. 6-methyl-trans-hept-2-enoyl-ACPNAD+ oxidoreductase (A-specific), EC 1.3.1.9
   6-methyl-trans-hept-2-enoyl-ACP + H+ + NADH → 6-methyl-heptanoyl-ACP + NAD+  (cytosol)
   Genes: g.24921.CDS.3558

76. 6-methyl-heptanoyl-ACPmalonyl-[acyl-carrier-protein] C-acyltransferase (decarboxylating), EC 2.3.1.41
   6-methyl-heptanoyl-ACP + H+ + Malonyl-[acyl-carrier protein] → 8-methyl-3-oxo-nonanoyl-ACP + acyl carrier protein + CO2  (cytosol)
   Genes: (g.24921.CDS.1577) and (g.24921.CDS.1689)

77. 8-methyl-3-oxo-nonanoyl-ACPNADP+ oxidoreductase, EC 1.1.1.100
   8-methyl-3-oxo-nonanoyl-ACP + H+ + NADPH ⇌ 8-methyl-3-hydroxy-nonanoyl-ACP + NADP+  (cytosol)
   Genes: g.24921.CDS.247 or g.24921.CDS.352 or g.24921.CDS.3266 or g.24921.CDS.977 or g.24921.CDS.2314 or g.24921.CDS.2369 or g.24921.CDS.1502

78. 8-methyl-trans-non-2-enoyl-ACPNAD+ oxidoreductase (A-specific), EC 1.3.1.9
   8-methyl-trans-non-2-enoyl-ACP + H+ + NADH → 8-methyl-nonanoyl-ACP + NAD+  (cytosol)
   Genes: g.24921.CDS.3558

79. 8-methyl-nonanoyl-ACPmalonyl-[acyl-carrier-protein] C-acyltransferase (decarboxylating), EC 2.3.1.41
   8-methyl-nonanoyl-ACP + H+ + Malonyl-[acyl-carrier protein] → 10-methyl-3-oxo-undecanoyl-ACP + acyl carrier protein + CO2  (cytosol)
   Genes: (g.24921.CDS.1577) and (g.24921.CDS.1689)

80. 10-methyl-3-oxo-undecanoyl-ACPNADP+ oxidoreductase, EC 1.1.1.100
   10-methyl-3-oxo-undecanoyl-ACP + H+ + NADPH ⇌ 10-methyl-3-hydroxy-undecanoyl-ACP + NADP+  (cytosol)
   Genes: g.24921.CDS.1502 or g.24921.CDS.2369 or g.24921.CDS.2314 or g.24921.CDS.247 or g.24921.CDS.977 or g.24921.CDS.352 or g.24921.CDS.3266

81. 3-hydroxyacyl-CoA dehydratase (3-hydroxyisobutyryl-CoA), EC 4.2.1.17
   2-Methylprop-2-enoyl-CoA + H2O → (S)-3-Hydroxyisobutyryl-CoA  (cytosol)
   Genes: g.24921.CDS.3235 or g.24921.CDS.3574 or g.24921.CDS.1938 or g.24921.CDS.1065 or g.24921.CDS.3439 or g.24921.CDS.1767 or g.24921.CDS.2805 or g.24921.CDS.703 or g.24921.CDS.141 or g.24921.CDS.3285 or g.24921.CDS.2554 or g.24921.CDS.2949

82. 3-hydroxyacyl-CoA ((R)-3-hydroxybutanoyl-CoA), EC 4.2.1.55
   (R)-3-hydroxybutanoyl-CoA(4-) ⇌ crotonoyl-CoA(4-) + H2O  (cytosol)
   Genes: g.24921.CDS.445

83. 3-hydroxyacyl-CoA dehydratase (3-hydroxybutanoyl-CoA), EC 4.2.1.17
   (S)-3-hydroxybutanoyl-CoA(4-) ⇌ crotonoyl-CoA(4-) + H2O  (cytosol)
   Genes: g.24921.CDS.3574 or g.24921.CDS.3235 or g.24921.CDS.1938 or g.24921.CDS.1065 or g.24921.CDS.1767 or g.24921.CDS.3439 or g.24921.CDS.2805 or g.24921.CDS.703 or g.24921.CDS.3285 or g.24921.CDS.141 or g.24921.CDS.2949 or g.24921.CDS.2554

84. 2-Methylprop-2-enoyl-CoA (2-Methylbut-2-enoyl-CoA), EC 4.2.1.17
   2-methylcrotonoyl-CoA(4-) + H2O ⇌ (2S,3S)-3-hydroxy-2-methylbutanoyl-CoA(4-)  (cytosol)
   Genes: g.24921.CDS.1065 or g.24921.CDS.1938 or g.24921.CDS.3235 or g.24921.CDS.3574 or g.24921.CDS.703 or g.24921.CDS.141 or g.24921.CDS.3285 or g.24921.CDS.1767 or g.24921.CDS.2805 or g.24921.CDS.3439 or g.24921.CDS.2554 or g.24921.CDS.2949

85. 3-hydroxyacyl-CoA dehydrogenase (2-Methylacetoacetyl-CoA), EC 1.1.1.35
   (2S,3S)-3-hydroxy-2-methylbutanoyl-CoA(4-) + NAD+ ⇌ 2-methylacetoacetyl-CoA(4-) + H+ + NADH  (cytosol)
   Genes: ((g.24921.CDS.2633 or g.24921.CDS.3285 or g.24921.CDS.1382 or g.24921.CDS.1938 or g.24921.CDS.3574)) or ((g.24921.CDS.2633 or g.24921.CDS.1382 or g.24921.CDS.3285 or g.24921.CDS.1938 or g.24921.CDS.3574))

86. fatty-acid--CoA ligase (tetradecanoate)
   ATP + CoA + tetradecanoate (n-C14:0) ⇌ AMP + Diphosphate + Tetradecanoyl-CoA (n-C14:0CoA)  (cytosol)
   Genes: g.24921.CDS.815 or g.24921.CDS.3643 or g.24921.CDS.2094 or g.24921.CDS.2573 or g.24921.CDS.513 or g.24921.CDS.167 or g.24921.CDS.1185 or g.24921.CDS.2148 or g.24921.CDS.3041 or g.24921.CDS.1077 or g.24921.CDS.3602

87. C160 Fatty Acid Activation, EC 6.2.1.3
   ATP + CoA + Hexadecanoate (n-C16:0) → AMP + Palmitoyl-CoA (n-C16:0CoA) + Diphosphate  (cytosol)
   Genes: g.24921.CDS.815 or g.24921.CDS.2094 or g.24921.CDS.3643 or g.24921.CDS.2148 or g.24921.CDS.1185 or g.24921.CDS.3041 or g.24921.CDS.513 or g.24921.CDS.167 or g.24921.CDS.2573 or g.24921.CDS.3602 or g.24921.CDS.1077

88. Fatty-Acid- Coenzyme A Ligase (Hexadecenoate)
   ATP + CoA + Hexadecenoate (n-C16:1) ⇌ AMP + Hexadecenoyl-CoA (n-C16:1CoA) + Diphosphate  (cytosol)
   Genes: g.24921.CDS.815 or g.24921.CDS.3643 or g.24921.CDS.2094 or g.24921.CDS.167 or g.24921.CDS.513 or g.24921.CDS.2573 or g.24921.CDS.2148 or g.24921.CDS.1185 or g.24921.CDS.3041 or g.24921.CDS.1077 or g.24921.CDS.3602

89. C180 Fatty Acid Activation, EC 6.2.1.3
   ATP + CoA + octadecanoate (n-C18:0) → AMP + Diphosphate + Stearoyl-CoA (n-C18:0CoA)  (cytosol)
   Genes: g.24921.CDS.3602 or g.24921.CDS.1077 or g.24921.CDS.513 or g.24921.CDS.2573 or g.24921.CDS.167 or g.24921.CDS.3041 or g.24921.CDS.1185 or g.24921.CDS.2148 or g.24921.CDS.3643 or g.24921.CDS.2094 or g.24921.CDS.815

90. C181 Fatty Acid Activation, EC 6.2.1.3
   ATP + CoA + octadecenoate (n-C18:1) → AMP + Octadecenoyl-CoA (n-C18:1CoA) + Diphosphate  (cytosol)
   Genes: g.24921.CDS.2094 or g.24921.CDS.3643 or g.24921.CDS.815 or g.24921.CDS.1077 or g.24921.CDS.3602 or g.24921.CDS.3041 or g.24921.CDS.1185 or g.24921.CDS.2148 or g.24921.CDS.513 or g.24921.CDS.167 or g.24921.CDS.2573

91. fatty-acid--CoA ligase (ANTEISO15), EC 6.2.1.3
   ATP + CoA + Fatty acid (Anteiso-C15:0) ⇌ fa4coa,Anteiso-C15:0 CoA Anteisopentadecanoyl-CoA + AMP + Diphosphate  (cytosol)
   Genes: g.24921.CDS.815 or g.24921.CDS.3643 or g.24921.CDS.2094 or g.24921.CDS.513 or g.24921.CDS.167 or g.24921.CDS.2573 or g.24921.CDS.1185 or g.24921.CDS.3041 or g.24921.CDS.2148 or g.24921.CDS.1077 or g.24921.CDS.3602

92. fatty-acid--CoA ligase (ANTEISO17), EC 6.2.1.3
   ATP + CoA + Fatty acid (Anteiso-C17:0) ⇌ fa12coa,Anteiso-C17:0 CoA Anteisoheptadecanoyl-CoA + AMP + Diphosphate  (cytosol)
   Genes: g.24921.CDS.3643 or g.24921.CDS.2094 or g.24921.CDS.815 or g.24921.CDS.3602 or g.24921.CDS.1077 or g.24921.CDS.513 or g.24921.CDS.2573 or g.24921.CDS.167 or g.24921.CDS.1185 or g.24921.CDS.2148 or g.24921.CDS.3041

93. fatty-acid--CoA ligase (ISO14), EC 6.2.1.3
   ATP + CoA + Fatty acid (Iso-C14:0) ⇌ AMP + fa1coa,Iso-C14:0 CoA Isotetradecanoyl-CoA + Diphosphate  (cytosol)
   Genes: g.24921.CDS.3602 or g.24921.CDS.1077 or g.24921.CDS.1185 or g.24921.CDS.3041 or g.24921.CDS.2148 or g.24921.CDS.513 or g.24921.CDS.167 or g.24921.CDS.2573 or g.24921.CDS.2094 or g.24921.CDS.3643 or g.24921.CDS.815

94. fatty-acid--CoA ligase (ISO15), EC 6.2.1.3
   ATP + CoA + Fatty acid (Iso-C15:0) ⇌ AMP + fa3coa,Iso-C15:0 CoA Isopentadecanoyl-CoA + Diphosphate  (cytosol)
   Genes: g.24921.CDS.2148 or g.24921.CDS.1185 or g.24921.CDS.3041 or g.24921.CDS.513 or g.24921.CDS.2573 or g.24921.CDS.167 or g.24921.CDS.3602 or g.24921.CDS.1077 or g.24921.CDS.815 or g.24921.CDS.2094 or g.24921.CDS.3643

95. fatty-acid--CoA ligase (ISO16), EC 6.2.1.3
   ATP + CoA + Fatty acid (iso-C16:0) ⇌ AMP + fa6coa,Iso-C16:0 CoA Isohexadecanoyl-CoA + Diphosphate  (cytosol)
   Genes: g.24921.CDS.2094 or g.24921.CDS.3643 or g.24921.CDS.815 or g.24921.CDS.3602 or g.24921.CDS.1077 or g.24921.CDS.1185 or g.24921.CDS.2148 or g.24921.CDS.3041 or g.24921.CDS.513 or g.24921.CDS.2573 or g.24921.CDS.167

96. fatty-acid--CoA ligase (ISO17), EC 6.2.1.3
   ATP + CoA + Fatty acid (Iso-C17:0) ⇌ AMP + fa11coa, Iso-C17:0 CoA Isoheptadecanoyl-CoA + Diphosphate  (cytosol)
   Genes: g.24921.CDS.3602 or g.24921.CDS.1077 or g.24921.CDS.1185 or g.24921.CDS.2148 or g.24921.CDS.3041 or g.24921.CDS.513 or g.24921.CDS.2573 or g.24921.CDS.167 or g.24921.CDS.2094 or g.24921.CDS.3643 or g.24921.CDS.815

97. 3-hydroxyacyl-CoA dehydrogenase (acetoacetyl-CoA), EC 1.1.1.35
   Acetoacetyl-CoA + H+ + NADH ⇌ (S)-3-hydroxybutanoyl-CoA(4-) + NAD+  (cytosol)
   Genes: ((g.24921.CDS.3285 or g.24921.CDS.1382 or g.24921.CDS.2633 or g.24921.CDS.3574 or g.24921.CDS.1938)) or ((g.24921.CDS.2633 or g.24921.CDS.3285 or g.24921.CDS.1382 or g.24921.CDS.1938 or g.24921.CDS.3574))

98. 3-hydroxyacyl-CoA dehydrogenase (3-oxohexanoyl-CoA), EC 1.1.1.35
   3-Oxohexanoyl-CoA + H+ + NADH ⇌ (S)-3-Hydroxyhexanoyl-CoA + NAD+  (cytosol)
   Genes: ((g.24921.CDS.3285 or g.24921.CDS.1382 or g.24921.CDS.2633 or g.24921.CDS.3574 or g.24921.CDS.1938)) or ((g.24921.CDS.1938 or g.24921.CDS.3574 or g.24921.CDS.2633 or g.24921.CDS.1382 or g.24921.CDS.3285))

99. 3-hydroxyacyl-CoA dehydrogenase (3-oxooctanoyl-CoA), EC 1.1.1.35
   3-Oxooctanoyl-CoA + H+ + NADH ⇌ (S)-3-Hydroxyoctanoyl-CoA + NAD+  (cytosol)
   Genes: ((g.24921.CDS.3285 or g.24921.CDS.1382 or g.24921.CDS.2633 or g.24921.CDS.3574 or g.24921.CDS.1938)) or ((g.24921.CDS.1382 or g.24921.CDS.3285 or g.24921.CDS.2633 or g.24921.CDS.3574 or g.24921.CDS.1938))

100. 3-hydroxyacyl-CoA dehydratase (3-hydroxyoctanoyl-CoA), EC 4.2.1.17
   (S)-3-Hydroxyoctanoyl-CoA ⇌ H2O + trans-Oct-2-enoyl-CoA  (cytosol)
   Genes: g.24921.CDS.1767 or g.24921.CDS.3439 or g.24921.CDS.2805 or g.24921.CDS.3285 or g.24921.CDS.703 or g.24921.CDS.141 or g.24921.CDS.3235 or g.24921.CDS.3574 or g.24921.CDS.1938 or g.24921.CDS.1065 or g.24921.CDS.2554 or g.24921.CDS.2949

101. 3-hydroxyacyl-CoA dehydrogenase (3-oxodecanoyl-CoA), EC 1.1.1.35
   3-Oxodecanoyl-CoA + H+ + NADH ⇌ (S)-3-Hydroxydecanoyl-CoA + NAD+  (cytosol)
   Genes: ((g.24921.CDS.2633 or g.24921.CDS.1382 or g.24921.CDS.3285 or g.24921.CDS.1938 or g.24921.CDS.3574)) or ((g.24921.CDS.3574 or g.24921.CDS.1938 or g.24921.CDS.1382 or g.24921.CDS.3285 or g.24921.CDS.2633))

102. 3-hydroxyacyl-CoA dehydratase (3-hydroxydecanoyl-CoA), EC 4.2.1.17
   (S)-3-Hydroxydecanoyl-CoA ⇌ trans-Dec-2-enoyl-CoA + H2O  (cytosol)
   Genes: g.24921.CDS.3235 or g.24921.CDS.3574 or g.24921.CDS.1938 or g.24921.CDS.1065 or g.24921.CDS.1767 or g.24921.CDS.2805 or g.24921.CDS.3439 or g.24921.CDS.141 or g.24921.CDS.703 or g.24921.CDS.3285 or g.24921.CDS.2554 or g.24921.CDS.2949

103. 3-hydroxyacyl-CoA dehydrogenase (3-oxododecanoyl-CoA), EC 1.1.1.35
   3-Oxododecanoyl-CoA + H+ + NADH ⇌ (S)-3-Hydroxydodecanoyl-CoA + NAD+  (cytosol)
   Genes: ((g.24921.CDS.3285 or g.24921.CDS.1382 or g.24921.CDS.2633 or g.24921.CDS.3574 or g.24921.CDS.1938)) or ((g.24921.CDS.3574 or g.24921.CDS.1938 or g.24921.CDS.3285 or g.24921.CDS.1382 or g.24921.CDS.2633))

104. 3-hydroxyacyl-CoA dehydratase (3-hydroxydodecanoyl-CoA), EC 4.2.1.17
   (S)-3-Hydroxydodecanoyl-CoA ⇌ trans-Dodec-2-enoyl-CoA + H2O  (cytosol)
   Genes: g.24921.CDS.3235 or g.24921.CDS.3574 or g.24921.CDS.1938 or g.24921.CDS.1065 or g.24921.CDS.2805 or g.24921.CDS.1767 or g.24921.CDS.3439 or g.24921.CDS.3285 or g.24921.CDS.703 or g.24921.CDS.141 or g.24921.CDS.2949 or g.24921.CDS.2554

105. 3-hydroxyacyl-CoA dehydrogenase (3-oxotetradecanoyl-CoA), EC 1.1.1.35
   3-Oxotetradecanoyl-CoA + H+ + NADH ⇌ (S)-3-Hydroxytetradecanoyl-CoA + NAD+  (cytosol)
   Genes: ((g.24921.CDS.1938 or g.24921.CDS.3574 or g.24921.CDS.2633 or g.24921.CDS.1382 or g.24921.CDS.3285)) or ((g.24921.CDS.1382 or g.24921.CDS.3285 or g.24921.CDS.2633 or g.24921.CDS.3574 or g.24921.CDS.1938))

106. 3-hydroxyacyl-CoA dehydratase (3-hydroxytetradecanoyl-CoA), EC 4.2.1.17
   (S)-3-Hydroxytetradecanoyl-CoA ⇌ H2O + trans-Tetradec-2-enoyl-CoA  (cytosol)
   Genes: g.24921.CDS.2949 or g.24921.CDS.2554 or g.24921.CDS.2805 or g.24921.CDS.1767 or g.24921.CDS.3439 or g.24921.CDS.703 or g.24921.CDS.3285 or g.24921.CDS.141 or g.24921.CDS.3235 or g.24921.CDS.3574 or g.24921.CDS.1938 or g.24921.CDS.1065

107. 3-hydroxyacyl-CoA dehydrogenase (3-oxohexadecanoyl-CoA), EC 1.1.1.35
   3-oxopalmitoyl-CoA(4-) + H+ + NADH ⇌ (S)-3-Hydroxyhexadecanoyl-CoA + NAD+  (cytosol)
   Genes: ((g.24921.CDS.2633 or g.24921.CDS.3285 or g.24921.CDS.1382 or g.24921.CDS.1938 or g.24921.CDS.3574)) or ((g.24921.CDS.3285 or g.24921.CDS.1382 or g.24921.CDS.2633 or g.24921.CDS.3574 or g.24921.CDS.1938))

108. 3-hydroxyacyl-CoA dehydratase (3-hydroxyhexadecanoyl-CoA), EC 4.2.1.17
   (S)-3-Hydroxyhexadecanoyl-CoA ⇌ H2O + trans-Hexadec-2-enoyl-CoA  (cytosol)
   Genes: g.24921.CDS.1065 or g.24921.CDS.1938 or g.24921.CDS.3235 or g.24921.CDS.3574 or g.24921.CDS.3285 or g.24921.CDS.703 or g.24921.CDS.141 or g.24921.CDS.3439 or g.24921.CDS.1767 or g.24921.CDS.2805 or g.24921.CDS.2554 or g.24921.CDS.2949

109. 3-hydroxyadipyl-CoA dehydrogenase (NADH), EC 1.1.1.35
   (3S)-3-Hydroxyadipyl-CoA + NAD+ → H+ + NADH + 3-Oxoadipyl-CoA  (cytosol)
   Genes: ((g.24921.CDS.3574 or g.24921.CDS.1938 or g.24921.CDS.1382 or g.24921.CDS.3285 or g.24921.CDS.2633)) or ((g.24921.CDS.2633 or g.24921.CDS.3285 or g.24921.CDS.1382 or g.24921.CDS.1938 or g.24921.CDS.3574))

110. beta-ketoacyl-ACP synthase, EC 2.3.1.41
   Acetyl-ACP + H+ + Malonyl-[acyl-carrier protein] → acyl carrier protein + Acetoacetyl-ACP + CO2  (cytosol)
   Genes: (g.24921.CDS.1689) and (g.24921.CDS.1577)

111. 3-oxoacyl-[acyl-carrier-protein] reductase (n-C4:0), EC 1.1.1.100
   Acetoacetyl-ACP + H+ + NADPH ⇌ (3R)-3-Hydroxyacyl-[acyl-carrier protein] + NADP+  (cytosol)
   Genes: g.24921.CDS.352 or g.24921.CDS.247 or g.24921.CDS.3266 or g.24921.CDS.977 or g.24921.CDS.2314 or g.24921.CDS.2369 or g.24921.CDS.1502

112. 3-hydroxyacyl-[acyl-carrier-protein] dehydratase (n-C4:0), EC 4.2.1.59
   (3R)-3-Hydroxyacyl-[acyl-carrier protein] → But-2-enoyl-[acyl-carrier protein] + H2O  (cytosol)

113. enoyl-[acyl-carrier-protein] reductase (NADH) (n-C4:0), EC 1.3.1.9
   But-2-enoyl-[acyl-carrier protein] + H+ + NADH → Butyryl-ACP (n-C4:0ACP) + NAD+  (cytosol)
   Genes: g.24921.CDS.3558

114. 3-oxoacyl-[acyl-carrier-protein] synthase (n-C6:0), EC 2.3.1.41
   Butyryl-ACP (n-C4:0ACP) + H+ + Malonyl-[acyl-carrier protein] → 3-Oxohexanoyl-[acyl-carrier protein] + acyl carrier protein + CO2  (cytosol)
   Genes: (g.24921.CDS.1689) and (g.24921.CDS.1577)

115. 3-oxoacyl-[acyl-carrier-protein] reductase (n-C6:0), EC 1.1.1.100
   3-Oxohexanoyl-[acyl-carrier protein] + H+ + NADPH ⇌ (R)-3-Hydroxyhexanoyl-[acyl-carrier protein] + NADP+  (cytosol)
   Genes: g.24921.CDS.1502 or g.24921.CDS.2369 or g.24921.CDS.977 or g.24921.CDS.247 or g.24921.CDS.352 or g.24921.CDS.3266 or g.24921.CDS.2314

116. 3-hydroxyacyl-[acyl-carrier-protein] dehydratase (n-C6:0), EC 4.2.1.59
   (R)-3-Hydroxyhexanoyl-[acyl-carrier protein] → H2O + trans-Hex-2-enoyl-[acyl-carrier protein]  (cytosol)

117. enoyl-[acyl-carrier-protein] reductase (NADH) (n-C6:0), EC 1.3.1.9
   H+ + NADH + trans-Hex-2-enoyl-[acyl-carrier protein] → Hexanoyl-ACP (n-C6:0ACP) + NAD+  (cytosol)
   Genes: g.24921.CDS.3558

118. 3-oxoacyl-[acyl-carrier-protein] synthase (n-C8:0), EC 2.3.1.41
   H+ + Hexanoyl-ACP (n-C6:0ACP) + Malonyl-[acyl-carrier protein] → 3-Oxooctanoyl-[acyl-carrier protein] + acyl carrier protein + CO2  (cytosol)
   Genes: (g.24921.CDS.1577) and (g.24921.CDS.1689)

119. 3-oxoacyl-[acyl-carrier-protein] reductase (n-C8:0), EC 1.1.1.100
   3-Oxooctanoyl-[acyl-carrier protein] + H+ + NADPH ⇌ (R)-3-Hydroxyoctanoyl-[acyl-carrier protein] + NADP+  (cytosol)
   Genes: g.24921.CDS.1502 or g.24921.CDS.2369 or g.24921.CDS.977 or g.24921.CDS.247 or g.24921.CDS.352 or g.24921.CDS.3266 or g.24921.CDS.2314

120. 3-hydroxyacyl-[acyl-carrier-protein] dehydratase (n-C8:0), EC 4.2.1.59
   (R)-3-Hydroxyoctanoyl-[acyl-carrier protein] → H2O + trans-Oct-2-enoyl-[acyl-carrier protein]  (cytosol)

121. enoyl-[acyl-carrier-protein] reductase (NADH) (n-C8:0), EC 1.3.1.9
   H+ + NADH + trans-Oct-2-enoyl-[acyl-carrier protein] → NAD+ + Octanoyl-ACP (n-C8:0ACP)  (cytosol)
   Genes: g.24921.CDS.3558

122. 3-oxoacyl-[acyl-carrier-protein] synthase (n-C10:0), EC 2.3.1.41
   H+ + Malonyl-[acyl-carrier protein] + Octanoyl-ACP (n-C8:0ACP) → 3-Oxodecanoyl-[acyl-carrier protein] + acyl carrier protein + CO2  (cytosol)
   Genes: (g.24921.CDS.1689) and (g.24921.CDS.1577)

123. 3-oxoacyl-[acyl-carrier-protein] reductase (n-C10:0), EC 1.1.1.100
   3-Oxodecanoyl-[acyl-carrier protein] + H+ + NADPH ⇌ (R)-3-Hydroxydecanoyl-[acyl-carrier protein] + NADP+  (cytosol)
   Genes: g.24921.CDS.1502 or g.24921.CDS.352 or g.24921.CDS.247 or g.24921.CDS.977 or g.24921.CDS.3266 or g.24921.CDS.2314 or g.24921.CDS.2369

124. 3-hydroxyacyl-[acyl-carrier-protein] dehydratase (n-C10:0), EC 4.2.1.59
   (R)-3-Hydroxydecanoyl-[acyl-carrier protein] → H2O + trans-Dec-2-enoyl-[acyl-carrier protein]  (cytosol)

125. enoyl-[acyl-carrier-protein] reductase (NADH) (n-C10:0), EC 1.3.1.9
   H+ + NADH + trans-Dec-2-enoyl-[acyl-carrier protein] → Decanoyl-ACP (n-C10:0ACP) + NAD+  (cytosol)
   Genes: g.24921.CDS.3558

126. 3-oxoacyl-[acyl-carrier-protein] synthase (n-C12:0), EC 2.3.1.41
   Decanoyl-ACP (n-C10:0ACP) + H+ + Malonyl-[acyl-carrier protein] → 3-Oxododecanoyl-[acyl-carrier protein] + acyl carrier protein + CO2  (cytosol)
   Genes: (g.24921.CDS.1577) and (g.24921.CDS.1689)

127. 3-oxoacyl-[acyl-carrier-protein] reductase (n-C12:0), EC 1.1.1.100
   3-Oxododecanoyl-[acyl-carrier protein] + H+ + NADPH ⇌ (R)-3-Hydroxydodecanoyl-[acyl-carrier protein] + NADP+  (cytosol)
   Genes: g.24921.CDS.1502 or g.24921.CDS.977 or g.24921.CDS.247 or g.24921.CDS.352 or g.24921.CDS.3266 or g.24921.CDS.2314 or g.24921.CDS.2369

128. 3-hydroxyacyl-[acyl-carrier-protein] dehydratase (n-C12:0), EC 4.2.1.59
   (R)-3-Hydroxydodecanoyl-[acyl-carrier protein] → H2O + trans-Dodec-2-enoyl-[acyl-carrier protein]  (cytosol)

129. enoyl-[acyl-carrier-protein] reductase (NADH) (n-C12:0), EC 1.3.1.9
   H+ + NADH + trans-Dodec-2-enoyl-[acyl-carrier protein] → Dodecanoyl-ACP (n-C12:0ACP) + NAD+  (cytosol)
   Genes: g.24921.CDS.3558

130. Palmitoyl Coenzyme A Hydrolase
   arachidyl coenzyme A + H2O ⇌ arachidate + CoA + H+  (cytosol)
   Genes: g.24921.CDS.571

Genes: g.24921.CDS.1502, g.24921.CDS.352, g.24921.CDS.247, g.24921.CDS.977, g.24921.CDS.3266, g.24921.CDS.2314, g.24921.CDS.2369, g.24921.CDS.1689, g.24921.CDS.1577, g.24921.CDS.3558, g.24921.CDS.3574, g.24921.CDS.3235, g.24921.CDS.1938, g.24921.CDS.1065, g.24921.CDS.1767, g.24921.CDS.3439, g.24921.CDS.2805, g.24921.CDS.703, g.24921.CDS.3285, g.24921.CDS.141, g.24921.CDS.2949, g.24921.CDS.2554, g.24921.CDS.445, g.24921.CDS.815, g.24921.CDS.3643, g.24921.CDS.2094, g.24921.CDS.2573, g.24921.CDS.513, g.24921.CDS.167, g.24921.CDS.1185, g.24921.CDS.2148, g.24921.CDS.3041, g.24921.CDS.1077, g.24921.CDS.3602, g.24921.CDS.1382, g.24921.CDS.2633, g.24921.CDS.571